iAF692-pyruvate (desmondlun/MOST): Pyruvate metabolism
Organism: an organism or community that the file does not name
3 reactions.
The model file names no subsystems; reactions are grouped by the subsystem or pathway that their identifiers have in BiGG, VMH, KEGG or MetaCyc, so a group may be only a fragment of its pathway.

1. acetate kinase (ACKr), EC 2.7.2.1, 2.7.2.15
   Acetate + ATP <-> Acetyl phosphate + ADP  (cytosol)

2. _phosphotransacetylase (PTAr), EC 2.3.1.8
   Acetyl-CoA + Phosphate <-> Acetyl phosphate + Coenzyme A  (cytosol)

3. pyruvate decarboxylase (PYRDC), EC 4.1.1.1
   H+ + Pyruvate -> Acetaldehyde + CO2  (cytosol)